De Novo Triacylglycerol Biosynthesis TG(10:0/17:0/i-14:0) (SMP0031810, PW032709)

Organism: Homo sapiens
Category: Metabolic

Summary:
A triglyceride (TG, triacylglycerol, TAG, or triacylglyceride) is an ester derived from glycerol and three fatty acids. Triglycerides are the main constituents of body fat in humans and other animals, as well as vegetable fat. They are also present in the blood to enable the bidirectional transference of adipose fat and blood glucose from the liver, and are a major component of human skin oils. (Wikipedia) De novo biosynthesis of triglycerides is also known as the phosphatidic acid pathway, and it is mainly associated with the liver and adipose tissue. All membrane-localized enzymes are coloured dark green in the image. First, dihydroxyacetone phosphate (or glycerone phosphate) from glycolysis is used by the cytosolic enzyme glycerol-3-phosphate dehydrogenase [NAD(+)] to synthesize sn-glycerol 3-phosphate. Second, the mitochondrial outer membrane enzyme glycerol-3-phosphate acyltransferase esterifies an acyl-group to the sn-1 position of sn-glycerol 3-phosphate to form 1-acyl-sn-glycerol 3-phosphate (lysophosphatidic acid or LPA). The next three steps are localized to the endoplasmic reticulum membrane. The enzyme 1-acyl-sn-glycerol-3-phosphate acyltransferase converts LPA into phosphatidic acid (1,2-diacyl-sn-glycerol 3-phosphate) by esterifying an acyl-group to the sn-2 position of the glycerol backbone. Next, magnesium-dependent phosphatidate phosphatase catalyzes the conversion of phosphatidic acid into diacylglycerol. Last, the enzyme diacylglycerol O-acyltransferase synthesizes triacylglycerol from diacylglycerol and a fatty acyl-CoA.

Reactions and transport:
1. NADH + Dihydroxyacetone phosphate + Hydrogen Ion => NAD + Glycerol 3-phosphate; enzyme: Glycerol-3-phosphate dehydrogenase [NAD(+)], cytoplasmic (GPD1)
2. Decanoyl-CoA + Glycerol 3-phosphate => Coenzyme A + LPA(10:0/0:0); enzyme: Glycerol-3-phosphate acyltransferase 1, mitochondrial (GPAM)
3. Heptadecanoyl-CoA + LPA(10:0/0:0) => Coenzyme A + PA(10:0/17:0); enzyme: 1-acyl-sn-glycerol-3-phosphate acyltransferase alpha (AGPAT1)
4. PA(10:0/17:0) + Water => DG(10:0/17:0/0:0) + Phosphate; enzyme: Phosphatidate phosphatase LPIN1 (LPIN1)
5. DG(10:0/17:0/0:0) + Isotetradecanoyl-CoA => Coenzyme A + TG(10:0/17:0/i-14:0); enzyme: Diacylglycerol O-acyltransferase 1 (DGAT1)

Linked pathways:
Glycolysis via Dihydroxyacetone phosphate

Proteins:
Glycerol-3-phosphate acyltransferase 1, mitochondrial (GPAM, Q9HCL2); Glycerol-3-phosphate dehydrogenase [NAD(+)], cytoplasmic (GPD1, P21695); 1-acyl-sn-glycerol-3-phosphate acyltransferase alpha (AGPAT1, Q99943); Diacylglycerol O-acyltransferase 1 (DGAT1, O75907); Phosphatidate phosphatase LPIN1 (LPIN1, Q14693)

Metabolites:
Coenzyme A; DG(10:0/17:0/0:0); Decanoyl-CoA; Dihydroxyacetone phosphate; Glycerol 3-phosphate; Heptadecanoyl-CoA; Hydrogen Ion; Isotetradecanoyl-CoA; LPA(10:0/0:0); NAD; NADH; PA(10:0/17:0); Phosphate; TG(10:0/17:0/i-14:0); Water

References:
PMID 18238778, PMID 21873652, PMID 16214399, PMID 8944226, PMID 24549054, PMID 7772607, PMID 14702039, PMID 17974005